One subsystem of E. coli iJR904 (bioasp/meneco-pp), a genome-scale metabolic model of an organism or community that the file does not name: 21 reactions.
The model file names no subsystems; reactions are grouped by the subsystem or pathway that their identifiers have in BiGG, VMH, KEGG or MetaCyc, so a group may be only a fragment of its pathway.

1. Acetyl-CoA C-acetyltransferase, EC 2.3.1.9
   2 Acetyl-CoA <=> CoA + Acetoacetyl-CoA  (cytosol)

2. Acetyl-CoA ACP transacylase, EC 2.3.1.-, 2.3.1.179, 2.3.1.180
   ACP + Acetyl-CoA <=> Acetyl-ACP + CoA  (cytosol)

3. Beta-ketoacyl-ACP synthase, EC 2.3.1.-, 2.3.1.179, 2.3.1.180
   Acetyl-ACP + H+ + Malonyl-[acyl-carrier protein] => CO2 + ACP + Acetoacetyl-ACP  (cytosol)

4. Malonyl-CoA-ACP transacylase, EC 2.3.1.-, 2.3.1.0, 2.3.1.39
   ACP + Malonyl CoA C24H33N7O19P3S <=> Malonyl-[acyl-carrier protein] + CoA  (cytosol)

5. Fatty acid biosynthesis (n-C12:0)
   Acetoacetyl-ACP + 14 H+ + 4 Malonyl-[acyl-carrier protein] + 10 NADPH => 4 CO2 + 10 NADP+ + 5 H2O + Dodecanoyl-ACP (n-C12:0ACP) + 4 ACP  (cytosol)

6. 3-hydroxy-myristoyl-ACP synthesis
   Dodecanoyl-ACP (n-C12:0ACP) + 2 H+ + Malonyl-[acyl-carrier protein] + NADPH => CO2 + (R)-3-Hydroxytetradecanoyl-[acyl-carrier protein] + NADP+ + ACP  (cytosol)

7. Fatty acid biosynthesis (n-C14:0)
   Acetoacetyl-ACP + 17 H+ + 5 Malonyl-[acyl-carrier protein] + 12 NADPH => 5 CO2 + 12 NADP+ + 6 H2O + 5 ACP + Myristoyl-ACP (n-C14:0ACP)  (cytosol)

8. Phosphatidic acid synthase (Ecoli)
   Glycerol 3-phosphate + 0.14 Cis-hexadec-9-enoyl-[acyl-carrier protein] (n-C16:1) + 0.04 Myristoyl-ACP (n-C14:0ACP) + Cis-octadec-11-enoyl-[acyl-carrier protein] (n-C18:1) + 0.72 Palmitoyl-ACP (n-C16:0ACP) + 0.1 Cis-tetradec-7-enoyl-[acyl-carrier protein] (n-C14:1) => 0.02 Phosphatidate (E.coli) + 2 ACP  (cytosol)

9. CDP-Diacylglycerol synthetase (Ecoli)
   CTP C9H12N3O14P3 + H+ + 0.02 Phosphatidate (E.coli) <=> 0.02 CDPdiacylglycerol (E coli) + Diphosphate  (cytosol)

10. CDP-Diacylglycerol pyrophostatase (Ecoli)
   0.02 CDPdiacylglycerol (E coli) + H2O => 0.02 Phosphatidate (E.coli) + 2 H+ + CMP C9H12N3O8P  (cytosol)

11. Phosphatidylglycerol synthase (Ecoli)
   0.02 CDPdiacylglycerol (E coli) + Glycerol 3-phosphate <=> H+ + 0.02 Phosphatidylglycerophosphate (Ecoli) + CMP C9H12N3O8P  (cytosol)

12. Phosphatidylserine syntase (Ecoli)
   0.02 CDPdiacylglycerol (E coli) + ser-L <=> H+ + 0.02 Phosphatidylserine (Ecoli) + CMP C9H12N3O8P  (cytosol)

13. Phosphatidylserine decarboxylase (Ecoli), EC 4.1.1.65
   H+ + 0.02 Phosphatidylserine (Ecoli) => CO2 + 0.02 Phosphatidylethanolamine (ecoli)  (cytosol)

14. Phosphatidylglycerol phosphate phosphatase (Ecoli), EC 3.1.3.27
   H2O + 0.02 Phosphatidylglycerophosphate (Ecoli) => Phosphate + 0.02 Phosphatidylglycerol (Ecoli)  (cytosol)

15. Cardiolipin Synthase (E.coli)
   0.04 Phosphatidylglycerol (Ecoli) <=> Glycerol + 0.02 Cardiolipin (Ecoli)  (cytosol)

16. Fatty acid biosynthesis (n-C14:1)
   Acetoacetyl-ACP + 16 H+ + 5 Malonyl-[acyl-carrier protein] + 11 NADPH => 5 CO2 + 11 NADP+ + 6 H2O + Cis-tetradec-7-enoyl-[acyl-carrier protein] (n-C14:1) + 5 ACP  (cytosol)

17. Fatty acid biosynthesis (n-C16:0)
   Acetoacetyl-ACP + 20 H+ + 6 Malonyl-[acyl-carrier protein] + 14 NADPH => 6 CO2 + 14 NADP+ + 7 H2O + Palmitoyl-ACP (n-C16:0ACP) + 6 ACP  (cytosol)

18. Fatty acid biosynthesis (n-C16:1)
   Acetoacetyl-ACP + 19 H+ + 6 Malonyl-[acyl-carrier protein] + 13 NADPH => 6 CO2 + 13 NADP+ + 7 H2O + Cis-hexadec-9-enoyl-[acyl-carrier protein] (n-C16:1) + 6 ACP  (cytosol)

19. Fatty acid biosynthesis (n-C18:1)
   Acetoacetyl-ACP + 22 H+ + 7 Malonyl-[acyl-carrier protein] + 15 NADPH => 7 CO2 + Cis-octadec-11-enoyl-[acyl-carrier protein] (n-C18:1) + 15 NADP+ + 8 H2O + 7 ACP  (cytosol)

20. Beta-ketoacyl-ACP synthase (2), EC 2.3.1.180
   Acetyl-CoA + H+ + Malonyl-[acyl-carrier protein] => CO2 + CoA + Acetoacetyl-ACP  (cytosol)

21. Malonyl-ACP decarboxylase, EC 2.3.1, 4.1.1.87
   H+ + Malonyl-[acyl-carrier protein] => CO2 + Acetyl-ACP  (cytosol)

Subsystem: Membrane Lipid Metabolism